Bile acid metabolism in Escherichia coli PCN033
Subsystem of AGORA2 Escherichia coli PCN033, a genome-scale metabolic model of Escherichia coli PCN033, version 2.01. It holds 3 reactions.

- Cholate + NAD+ <=> 3alpha,12alpha-Dihydroxy-7-oxo-5beta-cholanate + H+ + NADH in the cytosol. 7-alpha-hydroxysteroid dehydrogenase, no gene assigned.
- Cholate [periplasm] + NAD+ [cytosol] <=> 3alpha,12alpha-Dihydroxy-7-oxo-5beta-cholanate [periplasm] + H+ [cytosol] + NADH [cytosol]. 7-alpha hydroxysteroid dehydrogenase, NAD+ dependent, cholate specific, periplasmatic, no gene assigned.
- chenodeoxycholate [periplasm] + NAD+ [cytosol] <=> 7-Dehydrochenodeoxycholate [periplasm] + H+ [cytosol] + NADH [cytosol]. 7-alpha hydroxysteroid dehydrogenase, NAD+ dependent, chenodeoxycholate specific, periplasmatic, no gene assigned.